A KEGG organism pathway
Organism: Geoglobus ahangari (Prokaryotes > Archaea > Methanobacteriota > Geoglobus)
Projected from a reference pathway through KEGG orthologs, so not all of it need apply to this organism.

Reaction sequence 1 (genes listed for only part of it)
Step 1: Sulfate => Adenylyl sulfate. ATP + Sulfate <=> Diphosphate + Adenylyl sulfate (R00529, EC 2.7.7.4). Catalysed by sulfate adenylyltransferase: GAH_01481, GAH_02067.
Step 2: Adenylyl sulfate => 3'-Phosphoadenylyl sulfate. ATP + Adenylyl sulfate <=> ADP + 3'-Phosphoadenylyl sulfate (R00509, EC 2.7.1.25). Catalysed by adenylylsulfate kinase: GAH_01478.
Step 3: 3'-Phosphoadenylyl sulfate => Sulfite. Reaction R02021. No gene is listed for this step.
Step 4: Sulfite => Hydrogen sulfide. Hydrogen sulfide + 6 Oxidized ferredoxin + 3 H2O <=> Sulfite + 6 Reduced ferredoxin + 6 H+ (R00859, EC 1.8.7.1). Catalysed by sulfite reductase (ferredoxin): GAH_02063.

Further reactions
Adenylyl sulfate => Sulfite. AMP + Sulfite + FAD <=> Adenylyl sulfate + FADH2 (R08553, EC 1.8.99.2). Catalysed by adenylylsulfate reductase, subunit A: GAH_02065.
Links Hydrogen sulfide and Sulfur. Hydrogen sulfide + NAD+ <=> Sulfur + NADH + H+ (R10419, EC 1.8.1.18). Catalysed by CoA-dependent NAD(P)H sulfur oxidoreductase: GAH_00177, GAH_00543.
Links Hydrogen sulfide and Sulfur. Hydrogen sulfide + NADP+ <=> Sulfur + NADPH + H+ (R10438, EC 1.8.1.18). Catalysed by CoA-dependent NAD(P)H sulfur oxidoreductase: GAH_00177, GAH_00543.
Links Tetrathionate and Thiosulfate. Tetrathionate + 2 e- <=> 2 Thiosulfate (R10150). Catalysed by tetrathionate reductase subunit B: GAH_01254.

This pathway is Sulfur cycle - Geoglobus ahangari.
KEGG pathway gah01320
Class: Pathway map

Modules complete in this genome
Sulfur reduction, sulfur => sulfide (M00986)
